One subsystem of Lactobacillus farciminis strain CNCM-I-3699-S (Tjmoutinho/Lactobacillus), a genome-scale metabolic model of Companilactobacillus farciminis: 3 reactions and 1 gene.
The model file names no subsystems; reactions are grouped by the subsystem or pathway that their identifiers have in BiGG, VMH, KEGG or MetaCyc, so a group may be only a fragment of its pathway.

- 2 O2 + H+ + Isocorypalmine ⇌ 2 H2O2 + Columbamine in the cytosol. (S)-Tetrahydrocolumbamine:oxigen oxidoreductase (EC 1.3.3.8), encoded by 1612_._27_._peg_._2198.
- 2 O2 + H+ + Tetrahydropalmatine ⇌ 2 H2O2 + Palmatine in the cytosol. tetrahydropalmatine:oxygen oxidoreductase (EC 1.3.3.8), encoded by 1612_._27_._peg_._2198.
- 2 O2 + H+ + (S)-Canadine ⇌ 2 H2O2 + Berberine in the cytosol. (S)-Tetrahydroberberine:oxigen oxidoreductase (EC 1.3.3.8), encoded by 1612_._27_._peg_._2198.

Subsystem: Isoquinoline alkaloid biosynthesis